Mergem of  translated to metanetx (mergem v1.1.0) (natJimenez/eukaryo_methods): pyrimidine deoxyribonucleotides biosynthesis from CTP (part 3 of 3)
Organism: an organism or community that the file does not name
8 reactions and 828 genes.

5. dCMP deaminase (MNXR97185)
   H+ + dCMP + H2O -> ammonium + dUMP  (cytosol)
   Genes: gp_EGV__NINE____NINE____SIX____SIX____SIX______FOUR____SIX______ONE__

6. thymidylate synthase (MNXR123914)
   a 5,10-methylenetetrahydrofolate + dUMP -> dTMP + a 7,8-dihydrofolate  (cytosol)
   Genes: gp_EGW__ZERO____THREE____FIVE____EIGHT____SEVEN______FOUR____SIX______ONE__ or gp_EGW__ONE____FOUR____THREE____EIGHT____FIVE______FOUR____SIX______ONE__

7. thymidylate kinase (MNXR97804)
   ATP + dTMP -> ADP + dTDP  (cytosol)
   Genes: gp_EGV__NINE____FIVE____THREE____THREE____SEVEN______FOUR____SIX______ONE__ or gp_EGW__ZERO____ONE____TWO____FIVE____FIVE______FOUR____SIX______ONE__

8. nucleoside diphosphate kinase (MNXR101937)
   dTDP + ATP -> dTTP + ADP  (cytosol)
   Genes: gp_EGW__ZERO____FIVE____FOUR____SIX____SEVEN______FOUR____SIX______ONE__ or gp_EGW__ZERO____TWO____SIX____SIX____ZERO______FOUR____SIX______ONE__ or gp_EGV__NINE____EIGHT____EIGHT____FIVE____THREE______FOUR____SIX______ONE__ or gp_EGW__ZERO____FOUR____THREE____SIX____FIVE______FOUR____SIX______ONE__ or gp_EGV__NINE____NINE____SEVEN____FIVE____ONE______FOUR____SIX______ONE__ or gp_EGV__NINE____FIVE____ZERO____FIVE____TWO______FOUR____SIX______ONE__ or gp_EGW__ZERO____EIGHT____TWO____SIX____SEVEN______FOUR____SIX______ONE__ or gp_EGW__ZERO____EIGHT____TWO____SIX____EIGHT______FOUR____SIX______ONE__ or gp_EGW__ZERO____THREE____FOUR____SEVEN____SEVEN______FOUR____SIX______ONE__ or gp_EGW__ZERO____SIX____ZERO____SEVEN____EIGHT______FOUR____SIX______ONE__ or gp_EGW__ZERO____SEVEN____SIX____SEVEN____FOUR______FOUR____SIX______ONE__ or gp_EGV__NINE____EIGHT____SEVEN____FOUR____SEVEN______FOUR____SIX______ONE__ or gp_EGW__ZERO____TWO____ZERO____EIGHT____SEVEN______FOUR____SIX______ONE__ or gp_EGV__NINE____TWO____ONE____FOUR____TWO______FOUR____SIX______ONE__ or gp_EGV__NINE____THREE____FIVE____EIGHT____EIGHT______FOUR____SIX______ONE__ or gp_EGW__ONE____ONE____TWO____SIX____ONE______FOUR____SIX______ONE__ or gp_EGW__ONE____THREE____NINE____THREE____THREE______FOUR____SIX______ONE__ or gp_EGW__ZERO____FOUR____FOUR____TWO____FIVE______FOUR____SIX______ONE__ or gp_EGW__ONE____ONE____ZERO____ZERO____NINE______FOUR____SIX______ONE__ or gp_EGW__ZERO____ONE____TWO____FIVE____FIVE______FOUR____SIX______ONE__